Butanoate metabolism - Enterobacter sp. N18-03635
KEGG pathway enb00650
Organism: Enterobacter sp. N18-03635 (Prokaryotes > Bacteria > Enterobacteria > Enterobacter)
The steps and any description are KEGG's general ones. This genome's genes are matched to them by orthology.
Class: Metabolism > Carbohydrate metabolism

[GABA (gamma-Aminobutyrate) shunt (module M00027, partly present)]
(1) L-Glutamate => 4-Aminobutanoate. Reaction R00261. No gene is listed for this step.
(2) 4-Aminobutanoate <=> Succinate semialdehyde. 4-Aminobutanoate + 2-Oxoglutarate <=> Succinate semialdehyde + L-Glutamate (R01648, EC 2.6.1.19). Catalysed by 4-aminobutyrate aminotransferase: ELK40_02115, ELK40_10310.
(3) Succinate semialdehyde => Succinate. Succinate semialdehyde + NAD+ + H2O <=> Succinate + NADH + H+ (R00713, EC 1.2.1.16, 1.2.1.24). Catalysed by succinate-semialdehyde dehydrogenase / glutarate-semialdehyde dehydrogenase: ELK40_03545, ELK40_20320; succinate-semialdehyde dehydrogenase: ELK40_11340. Alternatively: Succinate semialdehyde + NADP+ + H2O <=> Succinate + NADPH + H+ (R00714, EC 1.2.1.16, 1.2.1.79). Catalysed by succinate-semialdehyde dehydrogenase / glutarate-semialdehyde dehydrogenase: ELK40_03545, ELK40_20320; succinate-semialdehyde dehydrogenase: ELK40_11340.

[Further reactions]
* Acetyl-CoA <=> Acetoacetyl-CoA. 2 Acetyl-CoA <=> CoA + Acetoacetyl-CoA (R00238, EC 2.3.1.9). Catalysed by acetyl-CoA C-acetyltransferase: ELK40_09585, ELK40_18670.
* Acetoacetate <=> (R)-3-Hydroxybutanoate. (R)-3-Hydroxybutanoate + NAD+ <=> Acetoacetate + NADH + H+ (R01361, EC 1.1.1.30). Catalysed by 3-hydroxybutyrate dehydrogenase: ELK40_09575.
* Acetoacetate <=> Acetoacetyl-CoA. Succinyl-CoA + Acetoacetate <=> Succinate + Acetoacetyl-CoA (R00410, EC 2.8.3.5). Catalysed by 3-oxoacid CoA-transferase subunit A: ELK40_09595; 3-oxoacid CoA-transferase subunit B: ELK40_09590.
* Succinate <=> Fumarate. Quinone + Succinate <=> Hydroquinone + Fumarate (R02164, EC 1.3.5.1). Catalysed by succinate dehydrogenase flavoprotein subunit: ELK40_06930; succinate dehydrogenase iron-sulfur subunit: ELK40_06935; succinate dehydrogenase cytochrome b subunit: ELK40_06920; succinate dehydrogenase membrane anchor subunit: ELK40_06925; succinate dehydrogenase flavoprotein subunit: ELK40_02730; succinate dehydrogenase iron-sulfur subunit: ELK40_02725; succinate dehydrogenase subunit C: frdC (ELK40_02720); succinate dehydrogenase subunit D: frdD (ELK40_02715).
* Pyruvate => Acetyl-CoA. Acetyl-CoA + Formate <=> CoA + Pyruvate (R00212, EC 2.3.1.54). Catalysed by formate C-acetyltransferase: pflB (ELK40_07970), pflB (ELK40_19805).
* Pyruvate => (S)-2-Acetolactate. (S)-2-Acetolactate + CO2 <=> 2 Pyruvate (R00226, EC 2.2.1.6). Catalysed by acetolactate synthase I/II/III large subunit: ilvB (ELK40_00855), ilvI (ELK40_04245), alsS (ELK40_06260), ELK40_21925; acetolactate synthase I/III small subunit: ilvN (ELK40_00860), ilvN (ELK40_04250); acetolactate synthase II small subunit: ilvM (ELK40_21920).
* (S)-2-Acetolactate => (R)-Acetoin. (S)-2-Acetolactate <=> (R)-Acetoin + CO2 (R02948, EC 4.1.1.5). Catalysed by acetolactate decarboxylase: budA (ELK40_06255).
* (R)-Acetoin <=> (R,R)-Butane-2,3-diol. (R,R)-Butane-2,3-diol + NAD+ <=> (R)-Acetoin + NADH + H+ (R02946, EC 1.1.1.4). Catalysed by meso-butanediol dehydrogenase / (S,S)-butanediol dehydrogenase / diacetyl reductase: ELK40_06265.
* Diacetyl => (R)-Acetoin. (R)-Acetoin + NAD+ <=> Diacetyl + NADH + H+ (R02855, EC 1.1.1.303). Catalysed by meso-butanediol dehydrogenase / (S,S)-butanediol dehydrogenase / diacetyl reductase: ELK40_06265.
* Diacetyl => (S)-Acetoin. Diacetyl + NADH + H+ <=> (S)-Acetoin + NAD+ (R09078, EC 1.1.1.304). Catalysed by meso-butanediol dehydrogenase / (S,S)-butanediol dehydrogenase / diacetyl reductase: ELK40_06265.
* (S)-Acetoin <=> (S,S)-Butane-2,3-diol. (S,S)-Butane-2,3-diol + NAD+ <=> (S)-Acetoin + NADH + H+ (R03707, EC 1.1.1.76). Catalysed by meso-butanediol dehydrogenase / (S,S)-butanediol dehydrogenase / diacetyl reductase: ELK40_06265.
* Pyruvate => Acetyl-CoA. 2 Reduced ferredoxin + Acetyl-CoA + CO2 + 2 H+ <=> 2 Oxidized ferredoxin + Pyruvate + CoA (R01196, EC 1.2.7.1). Catalysed by pyruvate-ferredoxin/flavodoxin oxidoreductase: nifJ (ELK40_12210).
* Butanal => Butanoyl-CoA. Butanal + CoA + NAD+ <=> Butanoyl-CoA + NADH + H+ (R01172, EC 1.2.1.10). Catalysed by acetaldehyde dehydrogenase / alcohol dehydrogenase: ELK40_13145.
* Crotonoyl-CoA <=> (S)-3-Hydroxybutanoyl-CoA. (S)-3-Hydroxybutanoyl-CoA <=> Crotonoyl-CoA + H2O (R03026, EC 4.2.1.17). Catalysed by enoyl-CoA hydratase: ELK40_10655; 3-hydroxyacyl-CoA dehydrogenase / enoyl-CoA hydratase / 3-hydroxybutyryl-CoA epimerase: fadJ (ELK40_16120); 3-hydroxyacyl-CoA dehydrogenase / enoyl-CoA hydratase / 3-hydroxybutyryl-CoA epimerase / enoyl-CoA isomerase: fadB (ELK40_21575).
* (S)-3-Hydroxybutanoyl-CoA <=> Acetoacetyl-CoA. (S)-3-Hydroxybutanoyl-CoA + NAD+ <=> Acetoacetyl-CoA + NADH + H+ (R01975, EC 1.1.1.35). Catalysed by 3-hydroxyacyl-CoA dehydrogenase / enoyl-CoA hydratase / 3-hydroxybutyryl-CoA epimerase: fadJ; 3-hydroxyacyl-CoA dehydrogenase / enoyl-CoA hydratase / 3-hydroxybutyryl-CoA epimerase / enoyl-CoA isomerase: fadB.
* (S)-3-Hydroxybutanoyl-CoA <=> Acetoacetyl-CoA. (S)-3-Hydroxybutanoyl-CoA + NADP+ <=> Acetoacetyl-CoA + NADPH + H+ (R01976, EC 1.1.1.157). Catalysed by 3-hydroxybutyryl-CoA dehydrogenase: paaC (ELK40_10665).
* (S)-3-Hydroxybutanoyl-CoA <=> (R)-3-Hydroxybutanoyl-CoA (R03276, EC 5.1.2.3). Catalysed by 3-hydroxyacyl-CoA dehydrogenase / enoyl-CoA hydratase / 3-hydroxybutyryl-CoA epimerase: fadJ; 3-hydroxyacyl-CoA dehydrogenase / enoyl-CoA hydratase / 3-hydroxybutyryl-CoA epimerase / enoyl-CoA isomerase: fadB.
* meso-2,3-Butanediol <=> (R)-Acetoin. meso-2,3-Butanediol + NAD+ <=> (R)-Acetoin + NADH + H+ (R10505, EC 1.1.1.-). Catalysed by meso-butanediol dehydrogenase / (S,S)-butanediol dehydrogenase / diacetyl reductase: ELK40_06265.

[Compounds on the reference map, across all species]
Pyruvate; Acetyl-CoA; L-Glutamate; 2-Oxoglutarate; Succinate; Succinyl-CoA; Fumarate; Methanol; Butanoyl-CoA; Acetoacetate; Acetone; Succinate semialdehyde; Butanoic acid; Acetoacetyl-CoA; 4-Aminobutanoate; (S)-3-Hydroxy-3-methylglutaryl-CoA; (R)-Malate; Diacetyl; (R)-Acetoin; Crotonoyl-CoA; 4-Hydroxybutanoic acid; (R)-3-Hydroxybutanoate; (S)-3-Hydroxybutanoyl-CoA; Maleic acid; Butanal; (S)-Acetoin; Propan-2-ol; Vinylacetyl-CoA; Glutaconyl-1-CoA; Butanoylphosphate; 2-Hydroxyglutarate; (R,R)-Butane-2,3-diol; (S,S)-Butane-2,3-diol; 2-Hydroxyglutaryl-CoA; (R)-3-Hydroxybutanoyl-CoA; (R)-3-((R)-3-Hydroxybutanoyloxy)butanoate; (S)-2-Acetolactate; 1-Butanol; Poly-beta-hydroxybutyrate; 3-Butynoate; 3-Butyn-1-al; 3-Butyn-1-ol; 4-Hydroxybutyryl-CoA; Methyl acetate; meso-2,3-Butanediol; Propane; Butane

[Related pathways]
* Glycolysis / Gluconeogenesis; Citrate cycle (TCA cycle); Alanine, aspartate and glutamate metabolism; Arginine and proline metabolism; Pyruvate metabolism; Vitamin B6 metabolism
